Pathway: Butanoate metabolism - Streptococcus pneumoniae CGSP14 (serotype 14)
KEGG pathway spw00650
Organism: Streptococcus pneumoniae CGSP14 (serotype 14) (Prokaryotes > Bacteria > Bacilli > Streptococcus)
Projected from a reference pathway through KEGG orthologs, so not all of it need apply to this organism.
Class: Metabolism > Carbohydrate metabolism

## Reactions
  Acetoacetyl-CoA + Acetyl-CoA => (S)-3-Hydroxy-3-methylglutaryl-CoA. (S)-3-Hydroxy-3-methylglutaryl-CoA + CoA <=> Acetyl-CoA + H2O + Acetoacetyl-CoA (R01978, EC 2.3.3.10). Catalysed by hydroxymethylglutaryl-CoA synthase: mvaS (SPCG_1699).
  Propan-2-ol <=> Acetone. Propan-2-ol + NAD+ <=> Acetone + NADH + H+ (R10703, EC 1.1.1.-). Catalysed by alcohol dehydrogenase: adh (SPCG_2022).
  Pyruvate => Acetyl-CoA. Acetyl-CoA + Formate <=> CoA + Pyruvate (R00212, EC 2.3.1.54). Catalysed by formate C-acetyltransferase: pfl (SPCG_0456).
  Pyruvate => (S)-2-Acetolactate. (S)-2-Acetolactate + CO2 <=> 2 Pyruvate (R00226, EC 2.2.1.6). Catalysed by acetolactate synthase I/II/III large subunit: ilvB (SPCG_0439); acetolactate synthase I/III small subunit: ilvN (SPCG_0440).
  (S)-2-Acetolactate => (R)-Acetoin. (S)-2-Acetolactate <=> (R)-Acetoin + CO2 (R02948, EC 4.1.1.5). Catalysed by acetolactate decarboxylase: aldB (SPCG_1381).
  Butanal => Butanoyl-CoA. Butanal + CoA + NAD+ <=> Butanoyl-CoA + NADH + H+ (R01172, EC 1.2.1.10). Catalysed by acetaldehyde dehydrogenase / alcohol dehydrogenase: adhE (SPCG_1991).

## Compounds on the reference map, across all species
Pyruvate; Acetyl-CoA; L-Glutamate; 2-Oxoglutarate; Succinate; Succinyl-CoA; Fumarate; Methanol; Butanoyl-CoA; Acetoacetate; Acetone; Succinate semialdehyde; Butanoic acid; Acetoacetyl-CoA; 4-Aminobutanoate; (S)-3-Hydroxy-3-methylglutaryl-CoA; (R)-Malate; Diacetyl; (R)-Acetoin; Crotonoyl-CoA; 4-Hydroxybutanoic acid; (R)-3-Hydroxybutanoate; (S)-3-Hydroxybutanoyl-CoA; Maleic acid; Butanal; (S)-Acetoin; Propan-2-ol; Vinylacetyl-CoA; Glutaconyl-1-CoA; Butanoylphosphate; 2-Hydroxyglutarate; (R,R)-Butane-2,3-diol; (S,S)-Butane-2,3-diol; 2-Hydroxyglutaryl-CoA; (R)-3-Hydroxybutanoyl-CoA; (R)-3-((R)-3-Hydroxybutanoyloxy)butanoate; (S)-2-Acetolactate; 1-Butanol; Poly-beta-hydroxybutyrate; 3-Butynoate; 3-Butyn-1-al; 3-Butyn-1-ol; 4-Hydroxybutyryl-CoA; Methyl acetate; meso-2,3-Butanediol; Propane; Butane

## Related pathways
  Glycolysis / Gluconeogenesis; Citrate cycle (TCA cycle); Alanine, aspartate and glutamate metabolism; Arginine and proline metabolism; Pyruvate metabolism; Vitamin B6 metabolism
